A KEGG organism pathway
Organism: Osmia bicornis bicornis (red mason bee) (Eukaryotes > Animals > Insects > Hymenoptera) (part 6 of 9)
Projected from a reference pathway through KEGG orthologs, so not all of it need apply to this organism.

## Further reactions
* 2-Oxoglutarate <=> Succinyl-CoA. 2-Oxoglutarate + CoA + NAD+ <=> Succinyl-CoA + CO2 + NADH + H+ (R08549, EC 1.2.1.105). Catalysed by 2-oxoglutarate dehydrogenase E1 component: 114874310, Nc73EF; dihydrolipoyl dehydrogenase: 114879695; 2-oxoglutarate dehydrogenase E2 component (dihydrolipoamide succinyltransferase): 114872967.
* D-Glutamate <=> D-Glutamine. D-Glutamine + H2O <=> D-Glutamate + Ammonia (R01579, EC 3.5.1.2). Catalysed by glutaminase: GLS.
* 2-Methylpropanoyl-CoA <=> 2-Methylprop-2-enoyl-CoA. 2-Methylpropanoyl-CoA + Acceptor <=> 2-Methylprop-2-enoyl-CoA + Reduced acceptor (R02661, EC 1.3.8.1, 1.3.8.5, 1.3.8.7). Catalysed by butyryl-CoA dehydrogenase: Arc42; acyl-CoA dehydrogenase: Mcad; short-chain 2-methylacyl-CoA dehydrogenase: 114880543.
* 2-Methylprop-2-enoyl-CoA <=> (S)-3-Hydroxyisobutyryl-CoA. 2-Methylprop-2-enoyl-CoA + H2O <=> (S)-3-Hydroxyisobutyryl-CoA (R04224, EC 4.2.1.17). Catalysed by enoyl-CoA hydratase: Echs1; enoyl-CoA hydratase / long-chain 3-hydroxyacyl-CoA dehydrogenase: Mtpalpha.
* (S)-3-Hydroxyisobutyryl-CoA <=> (S)-3-Hydroxyisobutyrate. (S)-3-Hydroxyisobutyryl-CoA + H2O <=> CoA + (S)-3-Hydroxyisobutyrate (R05064, EC 3.1.2.4). Catalysed by 3-hydroxyisobutyryl-CoA hydrolase: Hibch.
* (S)-3-Hydroxyisobutyrate <=> (S)-Methylmalonate semialdehyde. (S)-3-Hydroxyisobutyrate + NAD+ <=> (S)-Methylmalonate semialdehyde + NADH + H+ (R05066, EC 1.1.1.31). Catalysed by 3-hydroxyisobutyrate/3-hydroxypropionate dehydrogenase: 114880595.
* (S)-Methylmalonate semialdehyde <=> Propanoyl-CoA. (S)-Methylmalonate semialdehyde + CoA + NAD+ <=> Propanoyl-CoA + CO2 + NADH + H+ (R00935, EC 1.2.1.27). Catalysed by malonate-semialdehyde dehydrogenase (acetylating) / methylmalonate-semialdehyde dehydrogenase: 114879376.
* (S)-Methylmalonate semialdehyde <=> Methylmalonate. (S)-Methylmalonate semialdehyde + NAD+ + H2O <=> Methylmalonate + NADH + H+ (R03869, EC 1.2.1.3). Catalysed by aldehyde dehydrogenase (NAD+): Aldh; aldehyde dehydrogenase family 7 member A1: Aldh7A1.
* (S)-Methylmalonate semialdehyde <=> L-3-Aminoisobutanoate. L-3-Aminoisobutanoate + 2-Oxoglutarate <=> (S)-Methylmalonate semialdehyde + L-Glutamate (R04188, EC 2.6.1.22). Catalysed by 4-aminobutyrate aminotransferase / (S)-3-amino-2-methylpropionate transaminase: 114874975, Gabat.
* 2-Methylpropanoyl-CoA <=> [Dihydrolipoyllysine-residue (2-methylpropanoyl)transferase] S-(2-methylpropanoyl)dihydrolipoyllysine. 2-Methylpropanoyl-CoA + Enzyme N6-(dihydrolipoyl)lysine <=> CoA + [Dihydrolipoyllysine-residue (2-methylpropanoyl)transferase] S-(2-methylpropanoyl)dihydrolipoyllysine (R02662, EC 2.3.1.168). Catalysed by 2-oxoisovalerate dehydrogenase E2 component (dihydrolipoyl transacylase): Dbct.
* (9Z,12Z,15Z)-Octadecatrienoic acid <=> Phosphatidylcholine. Phosphatidylcholine + H2O <=> 1-Acyl-sn-glycero-3-phosphocholine + (9Z,12Z,15Z)-Octadecatrienoic acid (R07859, EC 3.1.1.4). Catalysed by secretory phospholipase A2: 114871650, 114871658, 114872885, 114873431, Pla2 (114877071), 114877080, 114877967, GXIVsPLA2 (114879686); phospholipase B1, membrane-associated: 114871489; calcium-independent phospholipase A2: iPLA2-VIA (114875563).
* Phosphatidylcholine <=> Phosphatidate. Phosphatidylcholine + H2O <=> Phosphatidate + Choline (R01310, EC 3.1.4.4). Catalysed by phospholipase D1/2: Pld (114882078); phospholipase D3/4: 114873635.
* Phosphatidylcholine <=> Phosphatidylserine. Phosphatidylcholine + L-Serine <=> Phosphatidylserine + Choline (R07377). Catalysed by phosphatidylserine synthase 1: l(3)77CDf (114875957).
* Phenylpyruvate <=> 2-Hydroxyphenylacetate. Phenylpyruvate + Oxygen <=> 2-Hydroxyphenylacetate + CO2 (R01372, EC 1.13.11.27). Catalysed by 4-hydroxyphenylpyruvate dioxygenase: Hpd.
* Phenylacetic acid <=> Phenylacetaldehyde. Phenylacetaldehyde + NAD+ + H2O <=> Phenylacetic acid + NADH + H+ (R02536, EC 1.2.1.5). Catalysed by aldehyde dehydrogenase (NAD(P)+): Aldh-III.
* Phenylacetic acid <=> Phenylacetaldehyde. Phenylacetaldehyde + NADP+ + H2O <=> Phenylacetic acid + NADPH + H+ (R02537, EC 1.2.1.5). Catalysed by aldehyde dehydrogenase (NAD(P)+): Aldh-III.
* L-Phenylalanine <=> Phenethylamine. L-Phenylalanine <=> Phenethylamine + CO2 (R00699, EC 4.1.1.28). Catalysed by aromatic-L-amino-acid/L-tryptophan decarboxylase: Ddc, 114876220.
* L-Phenylalanine <=> L-Tyrosine. Tetrahydrobiopterin + L-Phenylalanine + Oxygen <=> Dihydrobiopterin + L-Tyrosine + H2O (R01795, EC 1.14.16.1). Catalysed by phenylalanine-4-hydroxylase: Hn (114880992).
* 4-Hydroxyphenylacetaldehyde <=> 4-Hydroxyphenylacetate. 4-Hydroxyphenylacetaldehyde + NAD+ + H2O <=> 4-Hydroxyphenylacetate + NADH + H+ (R02695, EC 1.2.1.5). Catalysed by aldehyde dehydrogenase (NAD(P)+): Aldh-III.
* 4-Hydroxyphenylacetaldehyde <=> 4-Hydroxyphenylacetate. 4-Hydroxyphenylacetaldehyde + NADP+ + H2O <=> 4-Hydroxyphenylacetate + NADPH + H+ (R02697, EC 1.2.1.5). Catalysed by aldehyde dehydrogenase (NAD(P)+): Aldh-III.
* Caffeate <=> Caffeoyl-CoA. ATP + Caffeate + CoA <=> AMP + Diphosphate + Caffeoyl-CoA (R01943, EC 6.2.1.12). Catalysed by 4-coumarate--CoA ligase: 114872956, 114877374, 114878049, 114878077, 114878078, 114878997.
* Ferulate <=> Feruloyl-CoA. ATP + Ferulate + CoA <=> AMP + Diphosphate + Feruloyl-CoA (R02194, EC 6.2.1.12). Catalysed by 4-coumarate--CoA ligase: 114872956, 114877374, 114878049, 114878077, 114878078, 114878997.
* Sinapate <=> Sinapoyl-CoA. ATP + Sinapate + CoA <=> AMP + Diphosphate + Sinapoyl-CoA (R02221, EC 6.2.1.12). Catalysed by 4-coumarate--CoA ligase: 114872956, 114877374, 114878049, 114878077, 114878078, 114878997.
* 5-Hydroxyferulic acid <=> 5-Hydroxyferuloyl-CoA. 5-Hydroxyferulic acid + CoA + ATP <=> 5-Hydroxyferuloyl-CoA + AMP + Diphosphate (R06583, EC 6.2.1.12). Catalysed by 4-coumarate--CoA ligase: 114872956, 114877374, 114878049, 114878077, 114878078, 114878997.
* 4-Coumaryl alcohol <=> p-Hydroxyphenyl lignin (R04007, EC 1.11.1.7). Catalysed by peroxidase: 114873949; peroxiredoxin 6: 114883066, Prx6a (114883074).
* Coniferyl alcohol <=> Guaiacyl lignin (R02596, EC 1.11.1.7). Catalysed by peroxidase: 114873949; peroxiredoxin 6: 114883066, Prx6a.
* Sinapyl alcohol <=> Syringyl lignin (R03919, EC 1.11.1.7). Catalysed by peroxidase: 114873949; peroxiredoxin 6: 114883066, Prx6a.
* 2,3-Bisphospho-D-glycerate <=> 2-Phospho-D-glycerate. 2,3-Bisphospho-D-glycerate + H2O <=> 2-Phospho-D-glycerate + Orthophosphate (R09532, EC 3.1.3.80). Catalysed by multiple inositol-polyphosphate phosphatase / 2,3-bisphosphoglycerate 3-phosphatase: 114871235, 114871236.
* D-Ribulose 5-phosphate <=> D-Ribulose. ATP + D-Ribulose <=> ADP + D-Ribulose 5-phosphate (R01526, EC 2.7.1.47). Catalysed by D-ribulokinase: 114872881.
* GMP <=> GDP. GDP + H2O <=> GMP + Orthophosphate (R00328, EC 3.6.1.6). Catalysed by ectonucleoside triphosphate diphosphohydrolase 5/6: 114879743; soluble calcium-activated nucleotidase 1: 114875748.
* Guanosine 3',5'-bis(diphosphate) <=> GDP. Guanosine 3',5'-bis(diphosphate) + H2O <=> GDP + Diphosphate (R00336, EC 3.1.7.2). Catalysed by guanosine-3',5'-bis(diphosphate) 3'-pyrophosphohydrolase: Mesh1 (114872011), 114872014.
* GDP <=> GTP. GTP + Pyruvate <=> GDP + Phosphoenolpyruvate (R00430, EC 2.7.1.40). Catalysed by pyruvate kinase: 114876727, 114876728.
* GTP <=> 3',5'-Cyclic GMP. GTP <=> 3',5'-Cyclic GMP + Diphosphate (R00434, EC 4.6.1.1, 4.6.1.2). Catalysed by adenylate cyclase: ACXD (114882660); guanylate cyclase, other: 114873952, Gyc88E (114874106), 114879648; adenylate cyclase 2: Adcy2 (114880740); adenylate cyclase 3: Ac3 (114872430); adenylate cyclase 5: 114879773; adenylate cyclase 8: Adcy8 (114874916); adenylate cyclase 9: Ac13E (114880536); adenylate cyclase 10: 114875367; guanylate cyclase soluble subunit alpha: 114872023, Gycalpha99B (114872511); guanylate cyclase soluble subunit beta: 114872165, Gycbeta100B (114872649); guanylate cyclase 2F: 114874648; atrial natriuretic peptide receptor 1: 114879921, 114880664.
* 3',5'-Cyclic GMP <=> GMP. 3',5'-Cyclic GMP + H2O <=> GMP (R01234, EC 3.1.4.17, 3.1.4.35). Catalysed by dual 3',5'-cyclic-AMP and -GMP phosphodiesterase 11: 114879898; calcium/calmodulin-dependent 3',5'-cyclic nucleotide phosphodiesterase: 114879736; retinal rod rhodopsin-sensitive cGMP 3',5'-cyclic phosphodiesterase subunit delta: PrBP (114874176); high affinity cGMP-specific 3',5'-cyclic phosphodiesterase 9: Pde9 (114871466); cGMP-specific 3',5'-cyclic phosphodiesterase, invertebrate: Pde6 (114876789); cGMP-dependent 3',5'-cyclic phosphodiesterase: 114879555.
* Xanthosine 5'-phosphate <=> Xanthosine. Xanthosine 5'-phosphate + H2O <=> Xanthosine + Orthophosphate (R02719, EC 3.1.3.5). Catalysed by 5'-nucleotidase: Nt5b; 5'-nucleotidase: 114873865.
* Xanthosine <=> Xanthine. Xanthosine + Orthophosphate <=> Xanthine + alpha-D-Ribose 1-phosphate (R02297, EC 2.4.2.1). Catalysed by purine-nucleoside phosphorylase: 114873498.
* 1,7-Dimethylxanthine <=> 1,7-Dimethyluric acid. 1,7-Dimethylxanthine + Oxygen + H2O <=> 1,7-Dimethyluric acid + Hydrogen peroxide (R07977, EC 1.17.3.2). Catalysed by xanthine dehydrogenase/oxidase: 114872175, ry.
* dGTP <=> dGMP. dGTP + H2O <=> dGMP + Diphosphate (R01855, EC 3.6.1.-). Catalysed by XTP/dITP diphosphohydrolase: 114876823.
* Deoxyguanosine <=> dGMP. ATP + Deoxyguanosine <=> ADP + dGMP (R01967, EC 2.7.1.145). Catalysed by deoxynucleoside kinase: dnk (114878736).
* Deoxyguanosine <=> dGMP. dGMP + H2O <=> Deoxyguanosine + Orthophosphate (R01968, EC 3.1.3.5, 3.1.3.89). Catalysed by 5'-nucleotidase: Nt5b; 5'-deoxynucleotidase: 114875349; 5'-nucleotidase: 114873865.
* Deoxyguanosine <=> Guanine. Deoxyguanosine + Orthophosphate <=> Guanine + 2-Deoxy-D-ribose 1-phosphate (R01969, EC 2.4.2.1). Catalysed by purine-nucleoside phosphorylase: 114873498.
* Dihydrofolate <=> Folate. Dihydrofolate + NAD+ <=> Folate + NADH + H+ (R02235, EC 1.5.1.3). Catalysed by dihydrofolate reductase: Dhfr.
* Folate <=> Tetrahydrofolate. Tetrahydrofolate + 2 NAD+ <=> Folate + 2 NADH + 2 H+ (R00937, EC 1.5.1.3). Catalysed by dihydrofolate reductase: Dhfr.
* Tetrahydrofolate <=> 10-Formyltetrahydrofolate. 10-Formyltetrahydrofolate + NADP+ + H2O <=> Tetrahydrofolate + CO2 + NADPH + H+ (R00941, EC 1.5.1.6). Catalysed by formyltetrahydrofolate dehydrogenase: 114872183.
* Folinic acid <=> 5,10-Methenyltetrahydrofolate. ATP + Folinic acid + H+ <=> ADP + Orthophosphate + 5,10-Methenyltetrahydrofolate (R02301, EC 6.3.3.2). Catalysed by 5-formyltetrahydrofolate cyclo-ligase: Mthfs (114878848).
* Tetrahydrofolate <=> 10-Formyltetrahydrofolate. L-Methionyl-tRNA + 10-Formyltetrahydrofolate <=> Tetrahydrofolate + N-Formylmethionyl-tRNA (R03940, EC 2.1.2.9). Catalysed by methionyl-tRNA formyltransferase: 114878367.
* Tetrahydrofolate <=> 5,10-Methenyltetrahydrofolate. 5'-Phosphoribosylglycinamide + 5,10-Methenyltetrahydrofolate + H2O <=> 5'-Phosphoribosyl-N-formylglycinamide + Tetrahydrofolate (R04326, EC 2.1.2.2). Catalysed by phosphoribosylamine--glycine ligase / phosphoribosylglycinamide formyltransferase / phosphoribosylformylglycinamidine cyclo-ligase: Gart.
* Folate <=> Tetrahydrofolate. Tetrahydrofolate + 2 NADP+ <=> Folate + 2 NADPH + 2 H+ (R00940, EC 1.5.1.3). Catalysed by dihydrofolate reductase: Dhfr.
* Dihydrofolate <=> Folate. Dihydrofolate + NADP+ <=> Folate + NADPH + H+ (R02236, EC 1.5.1.3). Catalysed by dihydrofolate reductase: Dhfr.
* Methanethiol <=> Hydrogen sulfide. Methanethiol + Oxygen + H2O <=> Hydrogen sulfide + Formaldehyde + Hydrogen peroxide (R01851, EC 1.8.3.4). Catalysed by methanethiol oxidase: 114873393.
* AMP <=> Adenosine. ATP + Adenosine <=> ADP + AMP (R00185, EC 2.7.1.20). Catalysed by adenosine kinase: 114878440.
* Adenosine <=> Adenine. Adenosine + Orthophosphate <=> Adenine + alpha-D-Ribose 1-phosphate (R01561, EC 2.4.2.1). Catalysed by purine-nucleoside phosphorylase: 114873498.
* AMP <=> Adenine. AMP + Diphosphate <=> Adenine + 5-Phospho-alpha-D-ribose 1-diphosphate (R00190, EC 2.4.2.7). Catalysed by adenine phosphoribosyltransferase: Aprt (114876286).
* P1,P4-Bis(5'-adenosyl)tetraphosphate <=> ATP. P1,P4-Bis(5'-adenosyl)tetraphosphate + H2O <=> ATP + AMP (R00184, EC 3.6.1.17). Catalysed by bis(5'-nucleosidyl)-tetraphosphatase: Apf (114879097).
* ATP <=> 3',5'-Cyclic AMP. ATP <=> 3',5'-Cyclic AMP + Diphosphate (R00089, EC 4.6.1.1). Catalysed by adenylate cyclase: ACXD; adenylate cyclase 2: Adcy2; adenylate cyclase 3: Ac3; adenylate cyclase 5: 114879773; adenylate cyclase 8: Adcy8; adenylate cyclase 9: Ac13E; adenylate cyclase 10: 114875367.
* 3',5'-Cyclic AMP <=> AMP. 3',5'-Cyclic AMP + H2O <=> AMP (R00191, EC 3.1.4.17, 3.1.4.53). Catalysed by cAMP-specific phosphodiesterase 4: dnc (114871522); dual 3',5'-cyclic-AMP and -GMP phosphodiesterase 11: 114879898; calcium/calmodulin-dependent 3',5'-cyclic nucleotide phosphodiesterase: 114879736; cGMP-dependent 3',5'-cyclic phosphodiesterase: 114879555; high affinity cAMP-specific and IBMX-insensitive 3',5'-cyclic phosphodiesterase 8: Pde8 (114871940).
* dATP <=> dADP. dATP + Pyruvate <=> dADP + Phosphoenolpyruvate (R01138, EC 2.7.1.40). Catalysed by pyruvate kinase: 114876727, 114876728.
* dADP <=> dAMP. ATP + dAMP <=> ADP + dADP (R01547, EC 2.7.4.3). Catalysed by adenylate kinase: Ak1, 114873212, Ak2, 114874591, 114874849; adenylate kinase: Ak6; adenylate/nucleoside-diphosphate kinase: 114877052.
* dAMP <=> Deoxyadenosine. dAMP + H2O <=> Deoxyadenosine + Orthophosphate (R02088, EC 3.1.3.5, 3.1.3.89). Catalysed by 5'-nucleotidase: Nt5b; 5'-deoxynucleotidase: 114875349; 5'-nucleotidase: 114873865.
* Deoxyadenosine <=> Deoxyinosine. Deoxyadenosine + H2O <=> Deoxyinosine + Ammonia (R02556, EC 3.5.4.4). Catalysed by adenosine deaminase CECR1: 114876840.
* Deoxyadenosine <=> Adenine. Deoxyadenosine + Orthophosphate <=> Adenine + 2-Deoxy-D-ribose 1-phosphate (R02557, EC 2.4.2.1). Catalysed by purine-nucleoside phosphorylase: 114873498.
* dAMP <=> Deoxyadenosine. ATP + Deoxyadenosine <=> ADP + dAMP (R02089, EC 2.7.1.145). Catalysed by deoxynucleoside kinase: dnk.
* Sulfite <=> Sulfate. Sulfite + Oxygen + H2O <=> Sulfate + Hydrogen peroxide (R00533, EC 1.8.3.1). Catalysed by sulfite oxidase: shop (114876767).
* Hydrogen sulfide <=> S-Sulfanylglutathione. Hydrogen sulfide + Glutathione + Quinone <=> S-Sulfanylglutathione + Hydroquinone (R11929, EC 1.8.5.8). Catalysed by eukaryotic sulfide quinone oxidoreductase: Sqor (114874199).
* S-Sulfanylglutathione <=> Sulfite. S-Sulfanylglutathione + Oxygen + H2O <=> Glutathione + Sulfite (R08678, EC 1.13.11.18). Catalysed by sulfur dioxygenase: 114874544.
* Cob(I)yrinate a,c diamide <=> Adenosyl cobyrinate a,c diamide. Cob(I)yrinate a,c diamide + ATP <=> Adenosyl cobyrinate a,c diamide + Triphosphate (R05220, EC 2.5.1.17). Catalysed by cob(I)alamin adenosyltransferase: 114883164.
* 1-(5'-Phosphoribosyl)-5-amino-4-imidazolecarboxamide <=> 5-Amino-4-imidazolecarboxyamide. 1-(5'-Phosphoribosyl)-5-amino-4-imidazolecarboxamide + Diphosphate <=> 5-Amino-4-imidazolecarboxyamide + 5-Phospho-alpha-D-ribose 1-diphosphate (R04378, EC 2.4.2.7). Catalysed by adenine phosphoribosyltransferase: Aprt.
* Hypoxanthine <=> Deoxyinosine. Deoxyinosine + Orthophosphate <=> Hypoxanthine + 2-Deoxy-D-ribose 1-phosphate (R02748, EC 2.4.2.1). Catalysed by purine-nucleoside phosphorylase: 114873498.
* IMP <=> GMP. IMP + Ammonia + NADP+ <=> GMP + NADPH + H+ (R01134, EC 1.7.1.7). Catalysed by GMP reductase: 114878187.
* Dimethylallyl diphosphate <=> tRNA containing 6-isopentenyladenosine. Dimethylallyl diphosphate + tRNA adenine <=> Diphosphate + tRNA containing 6-isopentenyladenosine (R01122, EC 2.5.1.75). Catalysed by tRNA dimethylallyltransferase: Myc (114879072).
* 3-Methyl-2-oxobutanoic acid <=> [Dihydrolipoyllysine-residue (2-methylpropanoyl)transferase] S-(2-methylpropanoyl)dihydrolipoyllysine. 3-Methyl-2-oxobutanoic acid + Enzyme N6-(lipoyl)lysine <=> [Dihydrolipoyllysine-residue (2-methylpropanoyl)transferase] S-(2-methylpropanoyl)dihydrolipoyllysine + CO2 (R01701, EC 1.2.4.4). Catalysed by 2-oxoisovalerate dehydrogenase E1 component subunit alpha: BckdhA; 2-oxoisovalerate dehydrogenase E1 component subunit beta: BckdhB.
* 2-Oxobutanoate <=> 2-(alpha-Hydroxypropyl)thiamine diphosphate. 2-Oxobutanoate + Thiamin diphosphate <=> 2-(alpha-Hydroxypropyl)thiamine diphosphate + CO2 (R10996, EC 1.2.4.4). Catalysed by 2-oxoisovalerate dehydrogenase E1 component subunit alpha: BckdhA; 2-oxoisovalerate dehydrogenase E1 component subunit beta: BckdhB.
* 2-(alpha-Hydroxypropyl)thiamine diphosphate <=> Enzyme N6-(S-propyldihydrolipoyl)lysine. 2-(alpha-Hydroxypropyl)thiamine diphosphate + Enzyme N6-(lipoyl)lysine <=> Enzyme N6-(S-propyldihydrolipoyl)lysine + Thiamin diphosphate (R10997, EC 1.2.4.4). Catalysed by 2-oxoisovalerate dehydrogenase E1 component subunit alpha: BckdhA; 2-oxoisovalerate dehydrogenase E1 component subunit beta: BckdhB.
* (S)-3-Methyl-2-oxopentanoic acid <=> [Dihydrolipoyllysine-residue (2-methylpropanoyl)transferase] S-(2-methylbutanoyl)dihydrolipoyllysine. (S)-3-Methyl-2-oxopentanoic acid + Enzyme N6-(lipoyl)lysine <=> [Dihydrolipoyllysine-residue (2-methylpropanoyl)transferase] S-(2-methylbutanoyl)dihydrolipoyllysine + CO2 (R04225, EC 1.2.4.4). Catalysed by 2-oxoisovalerate dehydrogenase E1 component subunit alpha: BckdhA; 2-oxoisovalerate dehydrogenase E1 component subunit beta: BckdhB.
* (S)-2-Methylbutanoyl-CoA <=> [Dihydrolipoyllysine-residue (2-methylpropanoyl)transferase] S-(2-methylbutanoyl)dihydrolipoyllysine. (S)-2-Methylbutanoyl-CoA + Enzyme N6-(dihydrolipoyl)lysine <=> CoA + [Dihydrolipoyllysine-residue (2-methylpropanoyl)transferase] S-(2-methylbutanoyl)dihydrolipoyllysine (R03174, EC 2.3.1.168). Catalysed by 2-oxoisovalerate dehydrogenase E2 component (dihydrolipoyl transacylase): Dbct.
* D-Fructose <=> D-Fructose 6-phosphate. ATP + D-Fructose <=> ADP + D-Fructose 6-phosphate (R00760, EC 2.7.1.1). Catalysed by hexokinase: Hex-A.
* D-Fructose <=> D-Fructose 1-phosphate. ATP + D-Fructose <=> ADP + D-Fructose 1-phosphate (R00866, EC 2.7.1.3). Catalysed by ketohexokinase: 114878576.
* D-Fructose 1-phosphate <=> Glycerone phosphate. D-Fructose 1-phosphate <=> Glycerone phosphate + D-Glyceraldehyde (R02568, EC 4.1.2.13). Catalysed by fructose-bisphosphate aldolase, class I: 114880963, Ald1.
* alpha-D-Glucose <=> beta-D-Glucose (R01602, EC 5.1.3.3). Catalysed by aldose 1-epimerase: 114872399, 114878821, 114879850.
* beta-D-Glucose <=> beta-D-Glucose 6-phosphate. ATP + beta-D-Glucose <=> ADP + beta-D-Glucose 6-phosphate (R01600, EC 2.7.1.1). Catalysed by hexokinase: Hex-A.
* beta-D-Glucose <=> beta-D-Glucose 6-phosphate. beta-D-Glucose + ADP <=> beta-D-Glucose 6-phosphate + AMP (R09086, EC 2.7.1.147). Catalysed by ADP-dependent glucokinase: 114877764.
* CMP <=> Cytidine. CMP + H2O <=> Cytidine + Orthophosphate (R00511, EC 3.1.3.5, 3.1.3.91). Catalysed by 5'-nucleotidase: Nt5b; 5'-nucleotidase: 114873865; 7-methylguanosine nucleotidase: cN-IIIB (114876485).
* Cytidine <=> Uridine. Cytidine + H2O <=> Uridine + Ammonia (R01878, EC 3.5.4.5). Catalysed by cytidine deaminase: 114873377.
* Uracil <=> Pseudouridine 5'-phosphate. Uracil + D-Ribose 5-phosphate <=> Pseudouridine 5'-phosphate + H2O (R01055, EC 4.2.1.70). Catalysed by pseudouridylate synthase / pseudouridine kinase: 114881079.
* CMP <=> Cytidine. ATP + Cytidine <=> ADP + CMP (R00513, EC 2.7.1.48). Catalysed by uridine kinase: l(2)k01209 (114876852), Uck (114877573).
* CMP <=> Cytidine. UTP + Cytidine <=> UDP + CMP (R00516). Catalysed by uridine kinase: l(2)k01209, Uck.
* CMP <=> Cytidine. GTP + Cytidine <=> GDP + CMP (R00517, EC 2.7.1.48). Catalysed by uridine kinase: l(2)k01209, Uck.
* CMP <=> Cytidine. dATP + Cytidine <=> dADP + CMP (R01548). Catalysed by uridine kinase: l(2)k01209, Uck.
* CMP <=> Cytidine. dGTP + Cytidine <=> dGDP + CMP (R02091). Catalysed by uridine kinase: l(2)k01209, Uck.
* CMP <=> Cytidine. dCTP + Cytidine <=> dCDP + CMP (R02371). Catalysed by uridine kinase: l(2)k01209, Uck.
* CMP <=> Cytidine. dUTP + Cytidine <=> dUDP + CMP (R02372). Catalysed by uridine kinase: l(2)k01209, Uck.
* CDP <=> CMP. ATP + CMP <=> ADP + CDP (R00512, EC 2.7.4.14). Catalysed by UMP-CMP kinase: Dak1.
* dUDP <=> dUMP. ATP + dUMP <=> ADP + dUDP (R02098, EC 2.7.4.9). Catalysed by dTMP kinase: 114871351.
* dUMP <=> dCMP. dCMP + H2O <=> dUMP + Ammonia (R01663, EC 3.5.4.12). Catalysed by dCMP deaminase: 114873276, 114875813, 114876062.
* L-Serine <=> L-Cysteine. L-Serine + Hydrogen sulfide <=> L-Cysteine + H2O (R00891, EC 4.2.1.22). Catalysed by cystathionine beta-synthase: Cbs.
* L-Serine <=> 5,10-Methylenetetrahydromethanopterin. L-Serine + 5,6,7,8-Tetrahydromethanopterin <=> 5,10-Methylenetetrahydromethanopterin + Glycine + H2O (R09099, EC 2.1.2.1). Catalysed by glycine hydroxymethyltransferase: Shmt.
* UDP-N-acetyl-alpha-D-glucosamine <=> Chitin. UDP-N-acetyl-alpha-D-glucosamine + Chitin <=> UDP + Chitin (R02335, EC 2.4.1.16). Catalysed by chitin synthase: 114871760, kkv (114873901).
* Chitin <=> N-Acetyl-D-glucosamine. Chitin + H2O <=> N-Acetyl-D-glucosamine + Chitin (R01206, EC 3.2.1.14). Catalysed by chitinase: 114873370, 114874215, 114874718, 114874789, Cht7 (114875572), 114876014, 114880803.
* Chitin <=> Chitobiose. Chitin + H2O <=> Chitobiose + Chitin (R02334, EC 3.2.1.14). Catalysed by chitinase: 114873370, 114874215, 114874718, 114874789, Cht7, 114876014, 114880803.
* Chitobiose <=> N-Acetyl-D-glucosamine. Chitobiose + H2O <=> 2 N-Acetyl-D-glucosamine (R00022, EC 3.2.1.52). Catalysed by hexosaminidase: Hexo1.
* Uroporphyrinogen I <=> Coproporphyrinogen I. Uroporphyrinogen I <=> Coproporphyrinogen I + 4 CO2 (R04972, EC 4.1.1.37). Catalysed by uroporphyrinogen decarboxylase: Urod.
* Heme <=> Cytochrome c. Cytochrome c <=> Apocytochrome c + Heme (R02480, EC 4.4.1.17). Catalysed by cytochrome c heme-lyase: Cchl (114880461).
* Heme <=> Heme O. Heme + H2O + trans,trans-Farnesyl diphosphate <=> Heme O + Diphosphate (R07411, EC 2.5.1.141). Catalysed by heme o synthase: Cox10 (114882685).
* Heme O <=> Heme A. Heme O + H2O + 2 Acceptor <=> Heme A + 2 Reduced acceptor (R07412, EC 1.17.99.9). Catalysed by heme a synthase: 114874443.
* L-Proline <=> Hydroxyproline. L-Proline + 2-Oxoglutarate + Oxygen <=> Hydroxyproline + Succinate + CO2 (R01252, EC 1.14.11.2). Catalysed by prolyl 4-hydroxylase: PH4alphaEFB (114875829).
* Hydroxyproline <=> L-1-Pyrroline-3-hydroxy-5-carboxylate. Hydroxyproline + NAD+ <=> L-1-Pyrroline-3-hydroxy-5-carboxylate + NADH + H+ (R03291, EC 1.5.1.2). Catalysed by pyrroline-5-carboxylate reductase: P5cr-2, P5cr.
* Hydroxyproline <=> L-1-Pyrroline-3-hydroxy-5-carboxylate. Hydroxyproline + NADP+ <=> L-1-Pyrroline-3-hydroxy-5-carboxylate + NADPH + H+ (R03293, EC 1.5.1.2). Catalysed by pyrroline-5-carboxylate reductase: P5cr-2, P5cr.
* alpha-D-Ribose 1-phosphate <=> D-Ribose 5-phosphate (R01057, EC 5.4.2.2, 5.4.2.7). Catalysed by phosphoglucomutase: Pgm1; phosphoglucomutase / phosphopentomutase: Pgm2a.
* UMP <=> Uridine. UMP + H2O <=> Uridine + Orthophosphate (R00963, EC 3.1.3.5). Catalysed by 5'-nucleotidase: Nt5b; 5'-nucleotidase: 114873865.
* UMP <=> Uridine. UTP + Uridine <=> UDP + UMP (R00967). Catalysed by uridine kinase: l(2)k01209, Uck.
* UMP <=> Uridine. GTP + Uridine <=> GDP + UMP (R00968, EC 2.7.1.48). Catalysed by uridine kinase: l(2)k01209, Uck.
* UMP <=> Uridine. ITP + Uridine <=> IDP + UMP (R00970). Catalysed by uridine kinase: l(2)k01209, Uck.
* UMP <=> Uridine. dGTP + Uridine <=> dGDP + UMP (R01880). Catalysed by uridine kinase: l(2)k01209, Uck.
* UMP <=> Uridine. dTTP + Uridine <=> dTDP + UMP (R02097). Catalysed by uridine kinase: l(2)k01209, Uck.
* UMP <=> Uridine. dCTP + Uridine <=> dCDP + UMP (R02327). Catalysed by uridine kinase: l(2)k01209, Uck.
* UMP <=> Uridine. dUTP + Uridine <=> dUDP + UMP (R02332). Catalysed by uridine kinase: l(2)k01209, Uck.
* Riboflavin <=> FMN. FMN + H2O <=> Riboflavin + Orthophosphate (R00548, EC 3.1.3.2). Catalysed by low molecular weight phosphotyrosine protein phosphatase: 114882919, 114882920; lysosomal acid phosphatase: 114876342.
* Thiamin diphosphate <=> Thiamin triphosphate. Thiamin diphosphate + ADP <=> Thiamin triphosphate + AMP (R11319, EC 2.7.4.3). Catalysed by adenylate kinase: Ak1, 114873212, Ak2, 114874591, 114874849.
* 1-Phosphatidyl-D-myo-inositol <=> Inositol 1-phosphate. 1-Phosphatidyl-D-myo-inositol + H2O <=> Inositol 1-phosphate + 1,2-Diacyl-sn-glycerol (R03332, EC 3.1.4.11). Catalysed by phosphatidylinositol phospholipase C, gamma-1: sl; phosphatidylinositol phospholipase C, beta: 114871818, 114873220, Plc21C; phosphatidylinositol phospholipase C, epsilon: 114874280.
* Inositol 1-phosphate <=> myo-Inositol. Inositol 1-phosphate + H2O <=> myo-Inositol + Orthophosphate (R01185, EC 3.1.3.25). Catalysed by myo-inositol-1(or 4)-monophosphatase: 114876402, 114876403, 114876404, 114876405, 114878070.
* myo-Inositol <=> 2,4,6/3,5-Pentahydroxycyclohexanone. myo-Inositol + NAD+ <=> 2,4,6/3,5-Pentahydroxycyclohexanone + NADH + H+ (R01183, EC 1.1.1.18). Catalysed by myo-inositol 2-dehydrogenase / D-chiro-inositol 1-dehydrogenase: 114879764.
* myo-Inositol + CDP-diacylglycerol <=> 1-Phosphatidyl-D-myo-inositol. CDP-diacylglycerol + myo-Inositol <=> CMP + 1-Phosphatidyl-D-myo-inositol (R01802, EC 2.7.8.11). Catalysed by CDP-diacylglycerol--inositol 3-phosphatidyltransferase: Pis (114880604).
* 1-Phosphatidyl-D-myo-inositol <=> 1-Phosphatidyl-1D-myo-inositol 3-phosphate. ATP + 1-Phosphatidyl-D-myo-inositol <=> ADP + 1-Phosphatidyl-1D-myo-inositol 3-phosphate (R03362, EC 2.7.1.137, 2.7.1.154). Catalysed by phosphatidylinositol 3-kinase: Pi3K59F (114876488), 114876502; phosphatidylinositol-4-phosphate 3-kinase: Pi3K68D (114872695).
* 1-Phosphatidyl-D-myo-inositol <=> 1-Phosphatidyl-1D-myo-inositol 3-phosphate. 1-Phosphatidyl-1D-myo-inositol 3-phosphate + H2O <=> 1-Phosphatidyl-D-myo-inositol + Orthophosphate (R03363, EC 3.1.3.67). Catalysed by phosphatidylinositol-3,4,5-trisphosphate 3-phosphatase and dual-specificity protein phosphatase PTEN: Pten (114877623).
* 1-Phosphatidyl-D-myo-inositol <=> 1-Phosphatidyl-1D-myo-inositol 4-phosphate. 1-Phosphatidyl-1D-myo-inositol 4-phosphate + H2O <=> 1-Phosphatidyl-D-myo-inositol + Orthophosphate (R11680, EC 3.1.3.-). Catalysed by phosphatidylinositol 4-phosphatase: Sac1 (114872628); phosphatidylinositol 4-phosphatase: sp3 (114872092).
* 1-Phosphatidyl-1D-myo-inositol 4-phosphate <=> 1-Phosphatidyl-D-myo-inositol 4,5-bisphosphate. 1-Phosphatidyl-D-myo-inositol 4,5-bisphosphate + H2O <=> 1-Phosphatidyl-1D-myo-inositol 4-phosphate + Orthophosphate (R04404, EC 3.1.3.36). Catalysed by inositol polyphosphate 5-phosphatase INPP5B/F: 114883003, Ocrl (114883005); inositol polyphosphate 5-phosphatase INPP5E: INPP5E (114881124); synaptojanin: Synj (114879784).
* 1-Phosphatidyl-1D-myo-inositol 4-phosphate <=> 1-Phosphatidyl-1D-myo-inositol 3,4-bisphosphate. ATP + 1-Phosphatidyl-1D-myo-inositol 4-phosphate <=> ADP + 1-Phosphatidyl-1D-myo-inositol 3,4-bisphosphate (R05795, EC 2.7.1.154). Catalysed by phosphatidylinositol-4-phosphate 3-kinase: Pi3K68D.
* 1-Phosphatidyl-1D-myo-inositol 3,4-bisphosphate <=> 1-Phosphatidyl-1D-myo-inositol 3-phosphate. 1-Phosphatidyl-1D-myo-inositol 3,4-bisphosphate + H2O <=> 1-Phosphatidyl-1D-myo-inositol 3-phosphate + Orthophosphate (R07299, EC 3.1.3.66). Catalysed by inositol polyphosphate-4-phosphatase: 114882680.
* (GlcN)1 (Ino(acyl)-P)1 (Man)3 (EtN)1 (P)1 <=> (GlcN)1 (Ino(acyl)-P)1 (Man)4 (EtN)1 (P)1. Dolichyl phosphate D-mannose + G00149 <=> Dolichyl phosphate + G00140 (R07129, EC 2.4.1.-). Catalysed by GPI mannosyltransferase 4: PIG-Z (114874012).
* (GlcN)1 (Ino(acyl)-P)1 (Man)4 (EtN)1 (P)1 <=> (GlcN)1 (Ino(acyl)-P)1 (Man)4 (EtN)2 (P)2. Phosphatidylethanolamine + G00140 <=> 1,2-Diacyl-sn-glycerol + G00141 (R05923, EC 2.7.-.-). Catalysed by GPI ethanolamine phosphate transferase 2/3 subunit F: PIG-F; GPI ethanolamine phosphate transferase 3 subunit O: PIG-O.
* (GlcN)1 (Ino(acyl)-P)1 (Man)4 (EtN)2 (P)2 <=> (GlcN)1 (Ino(acyl)-P)1 (Man)4 (EtN)3 (P)3. Phosphatidylethanolamine + G00141 <=> 1,2-Diacyl-sn-glycerol + G00151 (R05924, EC 2.7.-.-). Catalysed by GPI ethanolamine phosphate transferase 2/3 subunit F: PIG-F; ethanolamine phosphate transferase 2 subunit G: PIG-G.
* 2-Polyprenyl-6-methoxyphenol <=> 2-Polyprenyl-6-methoxy-1,4-benzoquinone. 2-Polyprenyl-6-methoxyphenol + Oxygen <=> 2-Polyprenyl-6-methoxy-1,4-benzoquinone + H2O (R08773, EC 1.14.13.-). Catalysed by 4-hydroxy-3-polyprenylbenzoate 5-hydroxylase / 2-methoxy-6-polyprenylphenol 4-hydroxylase: Coq6.
* 2-Polyprenyl-6-methoxy-1,4-benzoquinone <=> 2-Polyprenyl-3-methyl-6-methoxy-1,4-benzoquinone. 2-Polyprenyl-6-methoxy-1,4-benzoquinone + S-Adenosyl-L-methionine <=> 2-Polyprenyl-3-methyl-6-methoxy-1,4-benzoquinone + S-Adenosyl-L-homocysteine (R08774). Catalysed by 2-methoxy-6-polyprenyl-1,4-benzoquinol methylase: Coq5.
* 2-Polyprenyl-3-methyl-6-methoxy-1,4-benzoquinone <=> 2-Polyprenyl-3-methyl-5-hydroxy-6-methoxy-1,4-benzoquinone. 2-Polyprenyl-3-methyl-6-methoxy-1,4-benzoquinone + Reduced acceptor + Oxygen <=> 2-Polyprenyl-3-methyl-5-hydroxy-6-methoxy-1,4-benzoquinone + Acceptor + H2O (R08775, EC 1.14.13.-). Catalysed by 3-demethoxyubiquinol 3-hydroxylase: Coq7.

Name of this pathway: Metabolic pathways - Osmia bicornis bicornis (red mason bee)
KEGG pathway obb01100
